Methane metabolism in an organism or community that the file does not name
Subsystem of S27_minglc_871_04-11-2021 (andreas-wagner-uzh/community-assembly-2022), a genome-scale metabolic model of an organism or community that the file does not name. It holds 8 reactions.
The model file names no subsystems; reactions are grouped by the subsystem or pathway that their identifiers have in BiGG, VMH, KEGG or MetaCyc, so a group may be only a fragment of its pathway.

- D-arabino-6-Phospho-hex-3-ulose <=> D-fructose-6-phosphate in the cytosol. rxn03644, no gene assigned.
- Glycerone-phosphate + Glyceraldehyde3-phosphate => D-fructose-1,6-bisphosphate in the cytosol. D-Fructose-1,6-bisphosphate D-glyceraldehyde-3-phosphate-lyase, no gene assigned.
- NADH + O2 + H+ + Methane => H2O + NAD + meoh in the cytosol. Methane,NADH:oxygen oxidoreductase (hydroxylating), no gene assigned.
- O2 + meoh => H2O2 + Formaldehyde in the cytosol. Methanol:oxygen oxidereductase, no gene assigned.
- NAD + meoh <=> NADH + Formaldehyde + H+ in the cytosol. methanol:NAD+ oxidoreductase, no gene assigned.
- H+ + Coenzyme F420 + 5,10-Methylenetetrahydromethanopterin <=> Reduced coenzyme F420 + 5,10-Methenyltetrahydromethanopterin in the cytosol. 5,10-Methylenetetrahydromethanopterin:coenzyme-F420 oxidoreductase, no gene assigned.
- H2O + 5,10-Methenyltetrahydromethanopterin <=> H+ + 5-Formyl-H4MPT in the cytosol. 5,10-Methenyltetrahydromethanopterin 10-hydrolase (decyclizing), no gene assigned.
- H2O + (2R)-Phosphosulfolactate <=> Phosphate + (2R)-3-Sulfolactate in the cytosol. (R)-2-phospho-3-sulfolactate phosphohydrolase, no gene assigned.